Ecoli2011-iJO1366 (ankueken/network_reduction_by_balanced_complexes): Citric Acid Cycle
Organism: an organism or community that the file does not name
21 reactions.
The model file names no subsystems; reactions are grouped by the subsystem or pathway that their identifiers have in BiGG, VMH, KEGG or MetaCyc, so a group may be only a fragment of its pathway.

1. Aconitase (half-reaction A, Citrate hydro-lyase) (ACONTa_f), EC 4.2.1.3
   Citrate => acon-C + H2O  (cytosol)

2. Aconitase (half-reaction B, Isocitrate hydro-lyase) (ACONTb_f), EC 4.2.1.3
   acon-C + H2O => Isocitrate  (cytosol)

3. Isocitrate dehydrogenase (NADP) (ICDHyr_f), EC 1.1.1.42
   Isocitrate + NADP+ => 2-Oxoglutarate + CO2 + NADPH  (cytosol)

4. 2-Oxogluterate dehydrogenase (AKGDH), EC 1.2.1.52, 1.2.4.2, 1.8.1.4
   2-Oxoglutarate + CoA + NAD+ => CO2 + NADH + Succinyl-CoA  (cytosol)

5. Succinyl-CoA synthetase (ADP-forming) (SUCOAS_b), EC 6.2.1.5
   ADP C10H12N5O10P2 + Phosphate + Succinyl-CoA => ATP C10H12N5O13P3 + CoA + Succinate  (cytosol)

6. Succinyl-CoA synthetase (ADP-forming) (SUCOAS_f), EC 6.2.1.5
   ATP C10H12N5O13P3 + CoA + Succinate => ADP C10H12N5O10P2 + Phosphate + Succinyl-CoA  (cytosol)

7. Isocitrate dehydrogenase (NADP) (ICDHyr_b), EC 1.1.1.42
   2-Oxoglutarate + CO2 + NADPH => Isocitrate + NADP+  (cytosol)

8. Aconitase (half-reaction B, Isocitrate hydro-lyase) (ACONTb_b), EC 4.2.1.3
   Isocitrate => acon-C + H2O  (cytosol)

9. Aconitase (half-reaction A, Citrate hydro-lyase) (ACONTa_b), EC 4.2.1.3
   acon-C + H2O => Citrate  (cytosol)

10. Citrate lyase (CITL), EC 4.1.3.6
   Citrate => Acetate + Oxaloacetate  (cytosol)

11. Citrate synthase (CS), EC 2.3.3.1, 2.3.3.16, 2.3.3.3
   Acetyl-CoA + H2O + Oxaloacetate => Citrate + CoA + H+  (cytosol)

12. Malate dehydrogenase (MDH_b), EC 1.1.1.299, 1.1.1.37
   H+ + NADH + Oxaloacetate => mal-L + NAD+  (cytosol)

13. Malate dehydrogenase (MDH_f), EC 1.1.1.299, 1.1.1.37
   mal-L + NAD+ => H+ + NADH + Oxaloacetate  (cytosol)

14. Malate oxidase (MOX_b), EC 1.1.5.4
   Hydrogen peroxide + Oxaloacetate => mal-L + O2  (cytosol)

15. Malate dehydrogenase (ubiquinone 8 as acceptor) (MDH2)
   mal-L + Ubiquinone-8 => Oxaloacetate + Ubiquinol-8  (cytosol)

16. Malate dehydrogenase (menaquinone 8 as acceptor) (MDH3)
   mal-L + Menaquinone 8 => Menaquinol 8 + Oxaloacetate  (cytosol)

17. Fumarate reductase (FRD2)
   Fumarate + Menaquinol 8 => Menaquinone 8 + Succinate  (cytosol)

18. Malate oxidase (MOX_f), EC 1.1.5.4
   mal-L + O2 => Hydrogen peroxide + Oxaloacetate  (cytosol)

19. Fumarase (FUM_b), EC 4.2.1.2
   mal-L => Fumarate + H2O  (cytosol)

20. Fumarate reductase (FRD3), EC 1.3.99.1
   2-Demethylmenaquinol 8 + Fumarate => 2-Demethylmenaquinone 8 + Succinate  (cytosol)

21. Fumarase (FUM_f), EC 4.2.1.2
   Fumarate + H2O => mal-L  (cytosol)